Cardiolipin Biosynthesis CL(10:0/15:1(9Z)/18:1(9Z)/27:1(11Z)) (SMP0004317, PW005115)

Organism: Saccharomyces cerevisiae
Category: Metabolite Pathway / Metabolic

Description:
The biosynthesis of cardiolipin (CL) begins in the endoplasmic reticulum. Glycerone phosphate interacts with an NADPH resulting in the release of NADP and glycerol 3-phosphate. Glycerol 3-phosphate reacts with glycerol-3-phosphate O-acyltransferase resulting in the release of 1-acyl-sn-glycerol 3-phosphate (lysophosphatidic acid or LysoPA). The resulting compound reacts with an acyl-CoA via lysophosphatidate acyltransferase, resulting in the release of a phosphatidic acid (PA or 1,2-diacyl-sn-glycerol 3-phosphate). Phosphatidic acid is transported to the mitochondrial outer membrane. Once in, it gets transported into the mitochondrial inner membrane. The phosphatidic acid reacts with cytidine triphosphate through a phosphatidate cytidyltransferase resulting in the release of a CDP-diacylglycerol (CDP-DG). The resulting compound reacts with a glycerol 3-phosphate through a CDP-diacylglycerol-glycerol-3-phosphate 3-phosphatidyltransferase resulting in the release of cytidine monophosphate and phosphatidylglycerophosphate (PGP). PGP reacts with phosphatidylglycerophosphatase GEP4 resulting in the release of phosphatidylglycerol (PG). PG reacts with a CDP-DG through a cardiolipin synthase resulting in the release of CL and cytidine monophosphate. Cardiolipin remodelling begins with the removal of an acyl chain to form 1-monolysocardiolipin (1-MLCL) via the lipase Cld1p. This is followed by the enzyme Taz1p transferring an acyl chain from a phospholipid (e.g. phosphatidylcholine) to reform cardiolipin.

Reactions:
1. Hydrogen Ion + Glycerone phosphate + NADPH => NADP + Glycerol 3-phosphate
2. (2E)-Hexadecenoyl-CoA + Glycerol 3-phosphate => Coenzyme A + 1-palmitoylglycerol 3-phosphate; enzyme: Glycerol-3-phosphate O-acyltransferase (GPT2, SCT1)
3. Palmityl-CoA + 1-palmitoylglycerol 3-phosphate => Coenzyme A + PA(10:0/15:1(9Z)); enzyme: oleoyl-CoA: lysophosphatidate acyltransferase (LOA1, ALE1, TGL4, SLC1, TGL5)
4. Transport: PA(10:0/15:1(9Z)) [Endoplasmic Reticulum] => PA(10:0/15:1(9Z)) [Mitochondrial Outer Membrane]; transporter: ERMES COMPLEX (MMM1, MDM12, MDM10, MDM34)
5. Transport: PA(10:0/15:1(9Z)) [Mitochondrial Outer Membrane] => PA(10:0/15:1(9Z)) [Inner Membrane]; transporter: Ups1/Mdm35p heterodimer (UPS1, MDM35)
6. Cytidine triphosphate + PA(10:0/15:1(9Z)) + Hydrogen Ion => Pyrophosphate + CDP-DG(10:0/15:1(9Z)); enzyme: Phosphatidate cytidylyltransferase (CDS1, TAM41); EC 2.7.7.41
7. Glycerol 3-phosphate + CDP-DG(10:0/15:1(9Z)) => Cytidine monophosphate + PGP(16:0/16:0) + Hydrogen Ion; enzyme: CDP-diacylglycerol--glycerol-3-phosphate 3-phosphatidyltransferase (PGS1); EC 2.7.8.5
8. Water + PGP(16:0/16:0) => PG(16:0/16:0) + Phosphate; enzyme: Phosphatidylglycerophosphatase GEP4, mitochondrial (GEP4); EC 3.1.3.27
9. PG(16:0/16:0) + CDP-DG(18:1(9Z)/27:1(11Z)) => Cytidine monophosphate + Hydrogen Ion + CL(10:0/15:1(9Z)/18:1(9Z)/27:1(11Z)); enzyme: Cardiolipin synthase (CMP-forming) (CRD1); EC 2.7.8.41
10. CL(10:0/15:1(9Z)/18:1(9Z)/27:1(11Z)) => CL(10:0/15:1(9Z)/18:1(9Z)/27:1(11Z)) (the change is not specified)
11. CL(10:0/15:1(9Z)/18:1(9Z)/27:1(11Z)) => 1-MLCL(0:0/10:0/15:1(9Z)/18:1(9Z)); enzyme: lipase Cldp1 (CENPK1137D_3078)
12. 1-MLCL(0:0/10:0/15:1(9Z)/18:1(9Z)) => 2-MLCL(10:0/15:1(9Z)/18:1(9Z)/0:0)
13. 2-MLCL(10:0/15:1(9Z)/18:1(9Z)/0:0) => 2-MLCL(10:0/15:1(9Z)/18:1(9Z)/0:0) (the change is not specified)
14. 2-MLCL(10:0/15:1(9Z)/18:1(9Z)/0:0) => CL(10:0/15:1(9Z)/18:1(9Z)/27:1(11Z)); enzyme: transacylase Taz1p (CENPK1137D_1833)

Proteins:
Glycerol-3-phosphate O-acyltransferase 2 (GPT2, P36148); Glycerol-3-phosphate O-acyltransferase 1 (SCT1, P32784); acyl-CoA:lyso-phospholipid acyltransferase (ALE1, Q08548); Probable 1-acyl-sn-glycerol-3-phosphate acyltransferase (SLC1, P33333); Lipase 4 (TGL4, P36165); Lysophosphatidic acid:oleoyl-CoA acyltransferase 1 (LOA1, Q06508); Lipase 5 (TGL5, Q12043); CDP-diacylglycerol--glycerol-3-phosphate 3-phosphatidyltransferase (PGS1, P25578); Phosphatidate cytidylyltransferase, mitochondrial (TAM41, P53230); Phosphatidylglycerophosphatase GEP4, mitochondrial (GEP4, P38812); Protein UPS1, mitochondrial (UPS1, Q05776); Mitochondrial distribution and morphology protein 34 (MDM34, P53083); Phosphatidate cytidylyltransferase (CDS1, P38221); Mitochondrial distribution and morphology protein 35 (MDM35, O60200); Maintenance of mitochondrial morphology protein 1 (MMM1, P41800); Mitochondrial distribution and morphology protein 10 (MDM10, P18409); Mitochondrial distribution and morphology protein 12 (MDM12, Q92328); Cardiolipin synthase (CMP-forming) (CRD1, Q07560); lipase Cldp1 (CENPK1137D_3078, N1P9W4); transacylase Taz1p (CENPK1137D_1833, N1NWI7)

Metabolites:
(2E)-Hexadecenoyl-CoA; 1-MLCL(0:0/10:0/15:1(9Z)/18:1(9Z)); 1-palmitoylglycerol 3-phosphate; 2-MLCL(10:0/15:1(9Z)/18:1(9Z)/0:0); CDP-DG(10:0/15:1(9Z)); CDP-DG(18:1(9Z)/27:1(11Z)); CL(10:0/15:1(9Z)/18:1(9Z)/27:1(11Z)); Coenzyme A; Cytidine monophosphate; Cytidine triphosphate; Glycerol 3-phosphate; Glycerone phosphate; Hydrogen Ion; NADP; NADPH; PA(10:0/15:1(9Z)); PG(16:0/16:0); PGP(16:0/16:0); Palmityl-CoA; Phosphate; Pyrophosphate; Water

References:
PMID 8196651, PMID 7961476, PMID 15210723, PMID 7476212, PMID 8789261, PMID 9169874, PMID 11544256, PMID 8196765, PMID 24374639, PMID 7608137, PMID 1332308, PMID 8972579, PMID 8203164